blankName (saracardoso/Metabolic_Models): Transport reactions (part 20 of 21)
Organism: Homo sapiens
4034 reactions and 586 genes.

3802. Transport of L-Normetanephrine
   normetanephrine [extracellular] -> normetanephrine [cytosol]
   Evidence: PMID 24870542 Closed in the default model.

3803. L-Normetanephrine Seceretion via Secretory Vesicle (ATP Driven)
   2 ATP [cytosol] + 2 H2O [cytosol] + 3 normetanephrine [cytosol] -> 2 ADP [cytosol] + 2 H+ [cytosol] + 2 Pi [cytosol] + 3 normetanephrine [extracellular]
   Evidence: PMID 21749716

3804. N-Acetylneuraminate Proton Symport, EC 3.1.4.12
   H+ [extracellular] + N-acetylneuraminate [extracellular] -> H+ [cytosol] + N-acetylneuraminate [cytosol]
   Evidence: PMID 21749716 Closed in the default model.

3805. N-Acetylneuraminate Export
   N-acetylneuraminate [cytosol] -> N-acetylneuraminate [extracellular]
   Evidence: PMID 25901891

3806. Transport of 1-Phosphatidyl-1D-Myo-Inositol
   PI pool [cytosol] -> PI pool [extracellular]
   Evidence: PMID 8145081 Closed in the default model.

3807. Transport of 1-Phosphatidyl-1D-Myo-Inositol, Vescicular, EC 3.6.3.44, 3.6.3.1
   PI pool [extracellular] -> PI pool [cytosol]
   Evidence: PMID 10856719

3808. Transport of 1-Palmitoylglycerophosphoinositol
   1-Palmitoylglycerophosphoinositol [cytosol] -> 1-Palmitoylglycerophosphoinositol [extracellular]
   Evidence: PMID 8145081 Closed in the default model.

3809. Transport of 1-Palmitoylglycerophosphoinositol, Vescicular
   1-Palmitoylglycerophosphoinositol [extracellular] -> 1-Palmitoylglycerophosphoinositol [cytosol]
   Evidence: PMID 10856719 Closed in the default model.

3810. Transport of 1-Arachidonoylglycerophosphoinositol
   1-Arachidonoylglycerophosphoinositol [cytosol] -> 1-Arachidonoylglycerophosphoinositol [extracellular]
   Evidence: PMID 8145081 Closed in the default model.

3811. Transport of 1-Arachidonoylglycerophosphoinositol, Vescicular
   1-Arachidonoylglycerophosphoinositol [extracellular] -> 1-Arachidonoylglycerophosphoinositol [cytosol]
   Evidence: PMID 10856719 Closed in the default model.

3812. Transport of 1-Stearoylglycerophosphoinositol
   1-Stearoylglycerophosphoinositol [cytosol] -> 1-Stearoylglycerophosphoinositol [extracellular]
   Evidence: PMID 8145081 Closed in the default model.

3813. Transport of 1-Stearoylglycerophosphoinositol, Vescicular
   1-Stearoylglycerophosphoinositol [extracellular] -> 1-Stearoylglycerophosphoinositol [cytosol]
   Evidence: PMID 10856719 Closed in the default model.

3814. Transport of 1-Docosahexenoylglycerophosphocholine (Delta 4, 7, 10, 13, 16, 19), Sn1-Lpc (22:6), EC 3.6.3.44, 3.6.3.1
   ATP [cytosol] + H2O [cytosol] + 1-Docosahexenoylglycerophosphocholine (Delta 4, 7, 10, 13, 16, 19), Sn1-Lpc (22:6) [cytosol] -> ADP [cytosol] + H+ [cytosol] + Pi [cytosol] + 1-Docosahexenoylglycerophosphocholine (Delta 4, 7, 10, 13, 16, 19), Sn1-Lpc (22:6) [extracellular]
   Genes: ABCB4 or ATP8B1 or ATP8B2 or ABCA1 or ATP10A
   Evidence: PMID 9070263, 11355874, 25947375 Closed in the default model.

3815. Transport of 1-Docosahexenoylglycerophosphocholine (Delta 4, 7, 10, 13, 16, 19), Sn1-Lpc (22:6), Vescicular, EC 3.6.3.44, 3.6.3.1
   1-Docosahexenoylglycerophosphocholine (Delta 4, 7, 10, 13, 16, 19), Sn1-Lpc (22:6) [extracellular] -> 1-Docosahexenoylglycerophosphocholine (Delta 4, 7, 10, 13, 16, 19), Sn1-Lpc (22:6) [cytosol]
   Evidence: PMID 10856719 Closed in the default model.

3816. Transport of 2-Linoleoylglycerophosphocholine, EC 3.6.3.44, 3.6.3.1
   ATP [cytosol] + H2O [cytosol] + 2-Linoleoylglycerophosphocholine [cytosol] -> ADP [cytosol] + H+ [cytosol] + Pi [cytosol] + 2-Linoleoylglycerophosphocholine [extracellular]
   Genes: ABCB4 or ATP8B1 or ATP8B2 or ABCA1 or ATP10A
   Evidence: PMID 9070263, 11355874, 25947375 Closed in the default model.

3817. Transport of 2-Linoleoylglycerophosphocholine, Vescicular
   2-Linoleoylglycerophosphocholine [extracellular] -> 2-Linoleoylglycerophosphocholine [cytosol]
   Evidence: PMID 10856719 Closed in the default model.

3818. Transport of 2-Oleoylglycerophosphocholine, EC 3.6.3.44, 3.6.3.1
   ATP [cytosol] + H2O [cytosol] + 2-Oleoylglycerophosphocholine [cytosol] -> ADP [cytosol] + H+ [cytosol] + Pi [cytosol] + 2-Oleoylglycerophosphocholine [extracellular]
   Genes: ABCB4 or ATP8B1 or ATP8B2 or ABCA1 or ATP10A
   Evidence: PMID 9070263, 11355874, 25947375 Closed in the default model.

3819. Transport of 2-Oleoylglycerophosphocholine, Vescicular
   2-Oleoylglycerophosphocholine [extracellular] -> 2-Oleoylglycerophosphocholine [cytosol]
   Evidence: PMID 10856719 Closed in the default model.

3820. Transport of 2-Stearoylglycerophosphocholine, EC 3.6.3.44, 3.6.3.1
   ATP [cytosol] + H2O [cytosol] + 2-Stearoylglycerophosphocholine [cytosol] -> ADP [cytosol] + H+ [cytosol] + Pi [cytosol] + 2-Stearoylglycerophosphocholine [extracellular]
   Genes: ABCB4 or ATP8B1 or ATP8B2 or ABCA1 or ATP10A
   Evidence: PMID 9070263, 11355874, 25947375 Closed in the default model.

3821. Transport of 2-Stearoylglycerophosphocholine, Vescicular
   2-Stearoylglycerophosphocholine [extracellular] -> 2-Stearoylglycerophosphocholine [cytosol]
   Evidence: PMID 10856719 Closed in the default model.

3822. Transport of 1-Arachidonoyl-Glycero-3-Phosphocholine, EC 3.6.3.44, 3.6.3.1
   ATP [cytosol] + H2O [cytosol] + 1-Arachidonoyl-Glycero-3-Phosphocholine [cytosol] -> ADP [cytosol] + H+ [cytosol] + Pi [cytosol] + 1-Arachidonoyl-Glycero-3-Phosphocholine [extracellular]
   Genes: ABCB4 or ATP8B1 or ATP8B2 or ABCA1 or ATP10A
   Evidence: PMID 9070263, 11355874, 25947375 Closed in the default model.

3823. Transport of 1-Arachidonoyl-Glycero-3-Phosphocholine, Vescicular
   1-Arachidonoyl-Glycero-3-Phosphocholine [extracellular] -> 1-Arachidonoyl-Glycero-3-Phosphocholine [cytosol]
   Evidence: PMID 10856719 Closed in the default model.

3824. Transport of 1-Docosahexaenoylglycerophosphocholine, EC 3.6.3.44, 3.6.3.1
   ATP [cytosol] + H2O [cytosol] + 1-Docosahexaenoylglycerophosphocholine [cytosol] -> ADP [cytosol] + H+ [cytosol] + Pi [cytosol] + 1-Docosahexaenoylglycerophosphocholine [extracellular]
   Genes: ABCB4 or ATP8B1 or ATP8B2 or ABCA1 or ATP10A
   Evidence: PMID 9070263, 11355874, 25947375 Closed in the default model.

3825. Transport of 1-Docosahexaenoylglycerophosphocholine, Vescicular
   1-Docosahexaenoylglycerophosphocholine [extracellular] -> 1-Docosahexaenoylglycerophosphocholine [cytosol]
   Evidence: PMID 10856719 Closed in the default model.

3826. Transport of 1-Eicosadienoylglycerophosphocholine (Delta 11, 14), EC 3.6.3.44, 3.6.3.1
   ATP [cytosol] + H2O [cytosol] + 1-Eicosadienoylglycerophosphocholine (Delta 11,14) [cytosol] -> ADP [cytosol] + H+ [cytosol] + Pi [cytosol] + 1-Eicosadienoylglycerophosphocholine (Delta 11,14) [extracellular]
   Genes: ABCB4 or ATP8B1 or ATP8B2 or ABCA1 or ATP10A
   Evidence: PMID 9070263, 11355874, 25947375 Closed in the default model.

3827. Transport of 1-Eicosadienoylglycerophosphocholine (Delta 11, 14), Vescicular
   1-Eicosadienoylglycerophosphocholine (Delta 11,14) [extracellular] -> 1-Eicosadienoylglycerophosphocholine (Delta 11,14) [cytosol]
   Evidence: PMID 10856719 Closed in the default model.

3828. Transport of 1-Eicosatrienoylglycerophosphocholine (Delta 11, 14, 17), EC 3.6.3.44, 3.6.3.1
   ATP [cytosol] + H2O [cytosol] + 1-Eicosatrienoylglycerophosphocholine (Delta 11, 14, 17) [cytosol] -> ADP [cytosol] + H+ [cytosol] + Pi [cytosol] + 1-Eicosatrienoylglycerophosphocholine (Delta 11, 14, 17) [extracellular]
   Genes: ABCB4 or ATP8B1 or ATP8B2 or ABCA1 or ATP10A
   Evidence: PMID 9070263, 11355874, 25947375 Closed in the default model.

3829. Transport of 1-Eicosatrienoylglycerophosphocholine (Delta 11, 14, 17), Vescicular
   1-Eicosatrienoylglycerophosphocholine (Delta 11, 14, 17) [extracellular] -> 1-Eicosatrienoylglycerophosphocholine (Delta 11, 14, 17) [cytosol]
   Evidence: PMID 10856719 Closed in the default model.

3830. Transport of 1-Heptadecanoylglycerophosphocholine, EC 3.6.3.44, 3.6.3.1
   ATP [cytosol] + H2O [cytosol] + 1-Heptadecanoylglycerophosphocholine [cytosol] -> ADP [cytosol] + H+ [cytosol] + Pi [cytosol] + 1-Heptadecanoylglycerophosphocholine [extracellular]
   Genes: ABCB4 or ATP8B1 or ATP8B2 or ABCA1 or ATP10A
   Evidence: PMID 9070263, 11355874, 25947375 Closed in the default model.

3831. Transport of 1-Heptadecanoylglycerophosphocholine, Vescicular
   1-Heptadecanoylglycerophosphocholine [extracellular] -> 1-Heptadecanoylglycerophosphocholine [cytosol]
   Evidence: PMID 10856719 Closed in the default model.

3832. Transport of 1-Linoleoylglycerophosphocholine (Delta 9, 12), EC 3.6.3.44, 3.6.3.1
   ATP [cytosol] + H2O [cytosol] + 1-Linoleoylglycerophosphocholine (Delta 9,12) [cytosol] -> ADP [cytosol] + H+ [cytosol] + Pi [cytosol] + 1-Linoleoylglycerophosphocholine (Delta 9,12) [extracellular]
   Genes: ABCB4 or ATP8B1 or ATP8B2 or ABCA1 or ATP10A
   Evidence: PMID 9070263, 11355874, 25947375 Closed in the default model.

3833. Transport of 1-Linoleoylglycerophosphocholine (Delta 9, 12), Vescicular, EC 3.6.3.44, 3.6.3.1
   1-Linoleoylglycerophosphocholine (Delta 9,12) [extracellular] -> 1-Linoleoylglycerophosphocholine (Delta 9,12) [cytosol]
   Evidence: PMID 10856719 Closed in the default model.

3834. Transport of 1-Myristoylglycerophosphocholine, EC 3.6.3.44, 3.6.3.1
   ATP [cytosol] + H2O [cytosol] + 1-Myristoylglycerophosphocholine [cytosol] -> ADP [cytosol] + H+ [cytosol] + Pi [cytosol] + 1-Myristoylglycerophosphocholine [extracellular]
   Genes: ABCB4 or ATP8B1 or ATP8B2 or ABCA1 or ATP10A
   Evidence: PMID 9070263, 11355874, 25947375 Closed in the default model.

3835. Transport of 1-Myristoylglycerophosphocholine, Vescicular
   1-Myristoylglycerophosphocholine [extracellular] -> 1-Myristoylglycerophosphocholine [cytosol]
   Evidence: PMID 10856719 Closed in the default model.

3836. Transport of 1-Pentadecanoylglycerophosphocholine, Sn1-Lpc (15:0), EC 3.6.3.44, 3.6.3.1
   ATP [cytosol] + H2O [cytosol] + 1-Pentadecanoylglycerophosphocholine, Sn1-Lpc (15:0) [cytosol] -> ADP [cytosol] + H+ [cytosol] + Pi [cytosol] + 1-Pentadecanoylglycerophosphocholine, Sn1-Lpc (15:0) [extracellular]
   Genes: ABCB4 or ATP8B1 or ATP8B2 or ABCA1 or ATP10A
   Evidence: PMID 9070263, 11355874, 25947375 Closed in the default model.

3837. Transport of 1-Pentadecanoylglycerophosphocholine, Sn1-Lpc (15:0), Vescicular
   1-Pentadecanoylglycerophosphocholine, Sn1-Lpc (15:0) [extracellular] -> 1-Pentadecanoylglycerophosphocholine, Sn1-Lpc (15:0) [cytosol]
   Evidence: PMID 10856719 Closed in the default model.

3838. Transport of 1-Octadeca-Trienoylglycerophosphocholine, Sn1-Lpc (18:3, Delta 9, 12, 15), EC 3.6.3.44, 3.6.3.1
   ATP [cytosol] + H2O [cytosol] + 1-Octadeca-Trienoylglycerophosphocholine, Sn1-Lpc (18:3, Delta 9, 12, 15) [cytosol] -> ADP [cytosol] + H+ [cytosol] + Pi [cytosol] + 1-Octadeca-Trienoylglycerophosphocholine, Sn1-Lpc (18:3, Delta 9, 12, 15) [extracellular]
   Genes: ABCB4 or ATP8B1 or ATP8B2 or ABCA1 or ATP10A
   Evidence: PMID 9070263, 11355874, 25947375 Closed in the default model.

3839. Transport of 1-Octadeca-Trienoylglycerophosphocholine, Sn1-Lpc (18:3, Delta 9, 12, 15), Vescicular
   1-Octadeca-Trienoylglycerophosphocholine, Sn1-Lpc (18:3, Delta 9, 12, 15) [extracellular] -> 1-Octadeca-Trienoylglycerophosphocholine, Sn1-Lpc (18:3, Delta 9, 12, 15) [cytosol]
   Evidence: PMID 10856719 Closed in the default model.

3840. Transport of 1-Octadeca-Trienoylglycerophosphocholine, Sn1-Lpc (18:3, Delta 6, 9, 12), EC 3.6.3.44, 3.6.3.1
   ATP [cytosol] + H2O [cytosol] + 1-Octadeca-Trienoylglycerophosphocholine, Sn1-Lpc (18:3, Delta 6, 9, 12) [cytosol] -> ADP [cytosol] + H+ [cytosol] + Pi [cytosol] + 1-Octadeca-Trienoylglycerophosphocholine, Sn1-Lpc (18:3, Delta 6, 9, 12) [extracellular]
   Genes: ABCB4 or ATP8B1 or ATP8B2 or ABCA1 or ATP10A
   Evidence: PMID 9070263, 11355874, 25947375 Closed in the default model.

3841. Transport of 1-Octadeca-Trienoylglycerophosphocholine, Sn1-Lpc (18:3, Delta 6, 9, 12), Vescicular
   1-Octadeca-Trienoylglycerophosphocholine, Sn1-Lpc (18:3, Delta 6, 9, 12) [extracellular] -> 1-Octadeca-Trienoylglycerophosphocholine, Sn1-Lpc (18:3, Delta 6, 9, 12) [cytosol]
   Evidence: PMID 10856719 Closed in the default model.

3842. Transport of 1-NoNADecanoylglycerophosphocholine, Sn1-Lpc (19:0), EC 3.6.3.44, 3.6.3.1
   ATP [cytosol] + H2O [cytosol] + 1-Nonadecanoylglycerophosphocholine, Sn1-Lpc (19:0) [cytosol] -> ADP [cytosol] + H+ [cytosol] + Pi [cytosol] + 1-Nonadecanoylglycerophosphocholine, Sn1-Lpc (19:0) [extracellular]
   Genes: ABCB4 or ATP8B1 or ATP8B2 or ABCA1 or ATP10A
   Evidence: PMID 9070263, 11355874, 25947375 Closed in the default model.

3843. Transport of 1-NoNADecanoylglycerophosphocholine, Sn1-Lpc (19:0), Vescicular, EC 3.6.3.44, 3.6.3.1
   1-Nonadecanoylglycerophosphocholine, Sn1-Lpc (19:0) [extracellular] -> 1-Nonadecanoylglycerophosphocholine, Sn1-Lpc (19:0) [cytosol]
   Evidence: PMID 10856719 Closed in the default model.

3844. Transport of 1-Eicosenoylglycerophosphocholine (Delta 11) , Sn1-Lpc (20:1), EC 3.6.3.44, 3.6.3.1
   ATP [cytosol] + H2O [cytosol] + 1-Eicosenoylglycerophosphocholine (Delta 11) ,Sn1-Lpc (20:1) [cytosol] -> ADP [cytosol] + H+ [cytosol] + Pi [cytosol] + 1-Eicosenoylglycerophosphocholine (Delta 11) ,Sn1-Lpc (20:1) [extracellular]
   Genes: ABCB4 or ATP8B1 or ATP8B2 or ABCA1 or ATP10A
   Evidence: PMID 9070263, 11355874, 25947375 Closed in the default model.

3845. Transport of 1-Eicosenoylglycerophosphocholine (Delta 11) , Sn1-Lpc (20:1), Vescicular, EC 3.6.3.44, 3.6.3.1
   1-Eicosenoylglycerophosphocholine (Delta 11) ,Sn1-Lpc (20:1) [extracellular] -> 1-Eicosenoylglycerophosphocholine (Delta 11) ,Sn1-Lpc (20:1) [cytosol]
   Evidence: PMID 10856719 Closed in the default model.

3846. Transport of 1-Dihomo-Linolenoylglycerophosphocholine (20:3, Delta 8, 11, 14), Lysopc A C20:3, EC 3.6.3.44, 3.6.3.1
   ATP [cytosol] + H2O [cytosol] + 1-Dihomo-Linolenoylglycerophosphocholine (20:3, Delta 8, 11, 14), Lysopc A C20:3 [cytosol] -> ADP [cytosol] + H+ [cytosol] + Pi [cytosol] + 1-Dihomo-Linolenoylglycerophosphocholine (20:3, Delta 8, 11, 14), Lysopc A C20:3 [extracellular]
   Genes: ABCB4 or ATP8B1 or ATP8B2 or ABCA1 or ATP10A
   Evidence: PMID 9070263, 11355874, 25947375 Closed in the default model.

3847. Transport of 1-Dihomo-Linolenoylglycerophosphocholine (20:3, Delta 8, 11, 14), Lysopc A C20:3, Vescicular, EC 3.6.3.44, 3.6.3.1
   1-Dihomo-Linolenoylglycerophosphocholine (20:3, Delta 8, 11, 14), Lysopc A C20:3 [extracellular] -> 1-Dihomo-Linolenoylglycerophosphocholine (20:3, Delta 8, 11, 14), Lysopc A C20:3 [cytosol]
   Evidence: PMID 10856719 Closed in the default model.

3848. Transport of 1-Eicosatetraenoylglycerophosphocholine (Delta 8, 11, 14, 17), Sn1-Lpc (20:4), EC 3.6.3.44, 3.6.3.1
   ATP [cytosol] + H2O [cytosol] + 1-Eicosatetraenoylglycerophosphocholine (Delta 8, 11, 14, 17), Sn1-Lpc (20:4) [cytosol] -> ADP [cytosol] + H+ [cytosol] + Pi [cytosol] + 1-Eicosatetraenoylglycerophosphocholine (Delta 8, 11, 14, 17), Sn1-Lpc (20:4) [extracellular]
   Genes: ABCB4 or ATP8B1 or ATP8B2 or ABCA1 or ATP10A
   Evidence: PMID 9070263, 11355874, 25947375 Closed in the default model.

3849. Transport of 1-Eicosatetraenoylglycerophosphocholine (Delta 8, 11, 14, 17), Sn1-Lpc (20:4), Vescicular, EC 3.6.3.44, 3.6.3.1
   1-Eicosatetraenoylglycerophosphocholine (Delta 8, 11, 14, 17), Sn1-Lpc (20:4) [extracellular] -> 1-Eicosatetraenoylglycerophosphocholine (Delta 8, 11, 14, 17), Sn1-Lpc (20:4) [cytosol]
   Evidence: PMID 10856719 Closed in the default model.

3850. Transport of 1-Eicosapentenoylglycerophosphocholine (Delta 5, 8, 11, 14, 17), Sn1-Lpc (20:5), EC 3.6.3.44, 3.6.3.1
   ATP [cytosol] + H2O [cytosol] + 1-Eicosapentenoylglycerophosphocholine (Delta 5, 8, 11, 14, 17), Sn1-Lpc (20:5) [cytosol] -> ADP [cytosol] + H+ [cytosol] + Pi [cytosol] + 1-Eicosapentenoylglycerophosphocholine (Delta 5, 8, 11, 14, 17), Sn1-Lpc (20:5) [extracellular]
   Genes: ABCB4 or ATP8B1 or ATP8B2 or ABCA1 or ATP10A
   Evidence: PMID 9070263, 11355874, 25947375 Closed in the default model.

3851. Transport of 1-Eicosapentenoylglycerophosphocholine (Delta 5, 8, 11, 14, 17), Sn1-Lpc (20:5), Vescicular, EC 3.6.3.44, 3.6.3.1
   1-Eicosapentenoylglycerophosphocholine (Delta 5, 8, 11, 14, 17), Sn1-Lpc (20:5) [extracellular] -> 1-Eicosapentenoylglycerophosphocholine (Delta 5, 8, 11, 14, 17), Sn1-Lpc (20:5) [cytosol]
   Evidence: PMID 10856719 Closed in the default model.

3852. Transport of 1-Docosatetraenoylglycerophosphocholine (Delta 7, 10, 13, 16), Sn1-Lpc (22:4), EC 3.6.3.44, 3.6.3.1
   ATP [cytosol] + H2O [cytosol] + 1-Docosatetraenoylglycerophosphocholine (Delta 7, 10, 13, 16), Sn1-Lpc (22:4) [cytosol] -> ADP [cytosol] + H+ [cytosol] + Pi [cytosol] + 1-Docosatetraenoylglycerophosphocholine (Delta 7, 10, 13, 16), Sn1-Lpc (22:4) [extracellular]
   Genes: ABCB4 or ATP8B1 or ATP8B2 or ABCA1 or ATP10A
   Evidence: PMID 9070263, 11355874, 25947375 Closed in the default model.

3853. Transport of 1-Docosatetraenoylglycerophosphocholine (Delta 7, 10, 13, 16), Sn1-Lpc (22:4), Vescicular, EC 3.6.3.44, 3.6.3.1
   1-Docosatetraenoylglycerophosphocholine (Delta 7, 10, 13, 16), Sn1-Lpc (22:4) [extracellular] -> 1-Docosatetraenoylglycerophosphocholine (Delta 7, 10, 13, 16), Sn1-Lpc (22:4) [cytosol]
   Evidence: PMID 10856719 Closed in the default model.

3854. Transport of 1-Docosapentenoylglycerophosphocholine (Delta 7, 10, 13, 16, 19), Sn1-Lpc (22:5)-W3, EC 3.6.3.44, 3.6.3.1
   ATP [cytosol] + H2O [cytosol] + 1-Docosapentenoylglycerophosphocholine (Delta 7, 10, 13, 16, 19), Sn1-Lpc (22:5)-W3 [cytosol] -> ADP [cytosol] + H+ [cytosol] + Pi [cytosol] + 1-Docosapentenoylglycerophosphocholine (Delta 7, 10, 13, 16, 19), Sn1-Lpc (22:5)-W3 [extracellular]
   Genes: ABCB4 or ATP8B1 or ATP8B2 or ABCA1 or ATP10A
   Evidence: PMID 9070263, 11355874, 25947375 Closed in the default model.

3855. Transport of 1-Docosapentenoylglycerophosphocholine (Delta 7, 10, 13, 16, 19), Sn1-Lpc (22:5)-W3, Vescicular, EC 3.6.3.44, 3.6.3.1
   1-Docosapentenoylglycerophosphocholine (Delta 7, 10, 13, 16, 19), Sn1-Lpc (22:5)-W3 [extracellular] -> 1-Docosapentenoylglycerophosphocholine (Delta 7, 10, 13, 16, 19), Sn1-Lpc (22:5)-W3 [cytosol]
   Evidence: PMID 10856719 Closed in the default model.

3856. Transport of 1-Docosapentenoylglycerophosphocholine (Delta 4, 7, 10, 13, 16), Sn1-Lpc (22:5)-W6, EC 3.6.3.44, 3.6.3.1
   ATP [cytosol] + H2O [cytosol] + 1-Docosapentenoylglycerophosphocholine (Delta 4, 7, 10, 13, 16), Sn1-Lpc (22:5)-W6 [cytosol] -> ADP [cytosol] + H+ [cytosol] + Pi [cytosol] + 1-Docosapentenoylglycerophosphocholine (Delta 4, 7, 10, 13, 16), Sn1-Lpc (22:5)-W6 [extracellular]
   Genes: ABCB4 or ATP8B1 or ATP8B2 or ABCA1 or ATP10A
   Evidence: PMID 9070263, 11355874, 25947375 Closed in the default model.

3857. Transport of 1-Docosapentenoylglycerophosphocholine (Delta 4, 7, 10, 13, 16), Sn1-Lpc (22:5)-W6, Vescicular, EC 3.6.3.44, 3.6.3.1
   1-Docosapentenoylglycerophosphocholine (Delta 4, 7, 10, 13, 16), Sn1-Lpc (22:5)-W6 [extracellular] -> 1-Docosapentenoylglycerophosphocholine (Delta 4, 7, 10, 13, 16), Sn1-Lpc (22:5)-W6 [cytosol]
   Evidence: PMID 10856719 Closed in the default model.

3858. Transport of 1-Lignocericylglycerophosphocholine (24:0), Lysopc A C24, EC 3.6.3.44, 3.6.3.1
   ATP [cytosol] + H2O [cytosol] + 1-Lignocericylglycerophosphocholine (24:0), Lysopc A C24 [cytosol] -> ADP [cytosol] + H+ [cytosol] + Pi [cytosol] + 1-Lignocericylglycerophosphocholine (24:0), Lysopc A C24 [extracellular]
   Genes: ABCB4 or ATP8B1 or ATP8B2 or ABCA1 or ATP10A
   Evidence: PMID 9070263, 11355874, 25947375 Closed in the default model.

3859. Transport of 1-Lignocericylglycerophosphocholine (24:0), Lysopc A C24, Vescicular, EC 3.6.3.44, 3.6.3.1
   1-Lignocericylglycerophosphocholine (24:0), Lysopc A C24 [extracellular] -> 1-Lignocericylglycerophosphocholine (24:0), Lysopc A C24 [cytosol]
   Evidence: PMID 10856719 Closed in the default model.

3860. Transport of 1-Oleoylglycerophosphocholine (Delta 9), EC 3.6.3.44, 3.6.3.1
   ATP [cytosol] + H2O [cytosol] + 1-Oleoylglycerophosphocholine (Delta 9) [cytosol] -> ADP [cytosol] + H+ [cytosol] + Pi [cytosol] + 1-Oleoylglycerophosphocholine (Delta 9) [extracellular]
   Genes: ABCB4 or ATP8B1 or ATP8B2 or ABCA1 or ATP10A
   Evidence: PMID 9070263, 11355874, 25947375 Closed in the default model.

3861. Transport of 1-Oleoylglycerophosphocholine (Delta 9), Vescicular, EC 3.6.3.44, 3.6.3.1
   1-Oleoylglycerophosphocholine (Delta 9) [extracellular] -> 1-Oleoylglycerophosphocholine (Delta 9) [cytosol]
   Evidence: PMID 10856719 Closed in the default model.

3862. Transport of 1-Palmitoleoylglycerophosphocholine (Delta 9), EC 3.6.3.44, 3.6.3.1
   ATP [cytosol] + H2O [cytosol] + 1-Palmitoleoylglycerophosphocholine (Delta 9) [cytosol] -> ADP [cytosol] + H+ [cytosol] + Pi [cytosol] + 1-Palmitoleoylglycerophosphocholine (Delta 9) [extracellular]
   Genes: ABCB4 or ATP8B1 or ATP8B2 or ABCA1 or ATP10A
   Evidence: PMID 9070263, 11355874, 25947375 Closed in the default model.

3863. Transport of 1-Palmitoleoylglycerophosphocholine (Delta 9), Vescicular, EC 3.6.3.44, 3.6.3.1
   1-Palmitoleoylglycerophosphocholine (Delta 9) [extracellular] -> 1-Palmitoleoylglycerophosphocholine (Delta 9) [cytosol]
   Evidence: PMID 10856719 Closed in the default model.

3864. Transport of 1-Stearoylglycerophosphocholine, EC 3.6.3.44, 3.6.3.1
   ATP [cytosol] + H2O [cytosol] + 1-Stearoylglycerophosphocholine [cytosol] -> ADP [cytosol] + H+ [cytosol] + Pi [cytosol] + 1-Stearoylglycerophosphocholine [extracellular]
   Genes: ABCB4 or ATP8B1 or ATP8B2 or ABCA1 or ATP10A
   Evidence: PMID 9070263, 11355874, 25947375 Closed in the default model.

3865. Transport of 1-Stearoylglycerophosphocholine, Vescicular, EC 3.6.3.44, 3.6.3.1
   1-Stearoylglycerophosphocholine [extracellular] -> 1-Stearoylglycerophosphocholine [cytosol]
   Evidence: PMID 10856719 Closed in the default model.

3866. Transport of 1-Didecanoylglycerophosphoethanolamine (C12:0 Pe), EC 3.6.3.1
   ATP [cytosol] + H2O [cytosol] + 1-Didecanoylglycerophosphoethanolamine (C12:0 Pe) [cytosol] -> ADP [cytosol] + H+ [cytosol] + Pi [cytosol] + 1-Didecanoylglycerophosphoethanolamine (C12:0 Pe) [extracellular]
   Genes: ATP11A or ATP11C
   Evidence: PMID 25947375 Closed in the default model.

3867. Transport of 1-Didecanoylglycerophosphoethanolamine (C12:0 Pe), Vescicular, EC 3.6.3.44, 3.6.3.1
   1-Didecanoylglycerophosphoethanolamine (C12:0 Pe) [extracellular] -> 1-Didecanoylglycerophosphoethanolamine (C12:0 Pe) [cytosol]
   Evidence: PMID 10856719 Closed in the default model.

3868. Transport of 1-Tridecanoylglycerophosphoethanolamine (C13:0 Pe), EC 3.6.3.1
   ATP [cytosol] + H2O [cytosol] + 1-Tridecanoylglycerophosphoethanolamine (C13:0 Pe) [cytosol] -> ADP [cytosol] + H+ [cytosol] + Pi [cytosol] + 1-Tridecanoylglycerophosphoethanolamine (C13:0 Pe) [extracellular]
   Genes: ATP11A or ATP11C
   Evidence: PMID 25947375 Closed in the default model.

3869. Transport of 1-Tridecanoylglycerophosphoethanolamine (C13:0 Pe), Vescicular, EC 3.6.3.44, 3.6.3.1
   1-Tridecanoylglycerophosphoethanolamine (C13:0 Pe) [extracellular] -> 1-Tridecanoylglycerophosphoethanolamine (C13:0 Pe) [cytosol]
   Evidence: PMID 10856719 Closed in the default model.

3870. Transport of 1-Myristoylglycerophosphoethanolamine (C14:0 Pe), EC 3.6.3.1
   ATP [cytosol] + H2O [cytosol] + 1-Myristoylglycerophosphoethanolamine (C14:0 Pe) [cytosol] -> ADP [cytosol] + H+ [cytosol] + Pi [cytosol] + 1-Myristoylglycerophosphoethanolamine (C14:0 Pe) [extracellular]
   Genes: ATP11A or ATP11C
   Evidence: PMID 25947375 Closed in the default model.

3871. Transport of 1-Myristoylglycerophosphoethanolamine (C14:0 Pe), Vescicular, EC 3.6.3.44, 3.6.3.1
   1-Myristoylglycerophosphoethanolamine (C14:0 Pe) [extracellular] -> 1-Myristoylglycerophosphoethanolamine (C14:0 Pe) [cytosol]
   Evidence: PMID 10856719 Closed in the default model.

3872. Transport of 1-Pentadecanoylglycerophosphoethanolamine (C15:0 Pe), EC 3.6.3.1
   ATP [cytosol] + H2O [cytosol] + 1-Pentadecanoylglycerophosphoethanolamine (C15:0 Pe) [cytosol] -> ADP [cytosol] + H+ [cytosol] + Pi [cytosol] + 1-Pentadecanoylglycerophosphoethanolamine (C15:0 Pe) [extracellular]
   Genes: ATP11A or ATP11C
   Evidence: PMID 25947375 Closed in the default model.

3873. Transport of 1-Pentadecanoylglycerophosphoethanolamine (C15:0 Pe), Vescicular, EC 3.6.3.44, 3.6.3.1
   1-Pentadecanoylglycerophosphoethanolamine (C15:0 Pe) [extracellular] -> 1-Pentadecanoylglycerophosphoethanolamine (C15:0 Pe) [cytosol]
   Evidence: PMID 10856719 Closed in the default model.

3874. Transport of 1-Hexadecenoylglycerophosphoethanolamine (C16:1 Pe, Delta 9), EC 3.6.3.1
   ATP [cytosol] + H2O [cytosol] + 1-Hexadecenoylglycerophosphoethanolamine (C16:1 Pe, Delta 9) [cytosol] -> ADP [cytosol] + H+ [cytosol] + Pi [cytosol] + 1-Hexadecenoylglycerophosphoethanolamine (C16:1 Pe, Delta 9) [extracellular]
   Genes: ATP11A or ATP11C
   Evidence: PMID 25947375 Closed in the default model.

3875. Transport of 1-Hexadecenoylglycerophosphoethanolamine (C16:1 Pe, Delta 9), Vescicular, EC 3.6.3.44, 3.6.3.1
   1-Hexadecenoylglycerophosphoethanolamine (C16:1 Pe, Delta 9) [extracellular] -> 1-Hexadecenoylglycerophosphoethanolamine (C16:1 Pe, Delta 9) [cytosol]
   Evidence: PMID 10856719 Closed in the default model.

3876. Transport of 1-Heptadecanoylglycerophosphoethanolamine (C17:0 Pe), EC 3.6.3.1
   ATP [cytosol] + H2O [cytosol] + 1-Heptadecanoylglycerophosphoethanolamine (C17:0 Pe) [cytosol] -> ADP [cytosol] + H+ [cytosol] + Pi [cytosol] + 1-Heptadecanoylglycerophosphoethanolamine (C17:0 Pe) [extracellular]
   Genes: ATP11A or ATP11C
   Evidence: PMID 25947375 Closed in the default model.

3877. Transport of 1-Heptadecanoylglycerophosphoethanolamine (C17:0 Pe), Vescicular, EC 3.6.3.44, 3.6.3.1
   1-Heptadecanoylglycerophosphoethanolamine (C17:0 Pe) [extracellular] -> 1-Heptadecanoylglycerophosphoethanolamine (C17:0 Pe) [cytosol]
   Evidence: PMID 10856719 Closed in the default model.

3878. 1-Eicosatrienoylglycerophosphoethanolamine (Delta 11, 14, 17), Lpe (20:3), EC 3.6.3.1
   ATP [cytosol] + H2O [cytosol] + 1-Eicosatrienoylglycerophosphoethanolamine (Delta 11, 14, 17), Lpe (20:3) [cytosol] -> ADP [cytosol] + H+ [cytosol] + Pi [cytosol] + 1-Eicosatrienoylglycerophosphoethanolamine (Delta 11, 14, 17), Lpe (20:3) [extracellular]
   Genes: ATP11A or ATP11C
   Evidence: PMID 25947375 Closed in the default model.

3879. 1-Eicosatrienoylglycerophosphoethanolamine (Delta 11, 14, 17), Lpe (20:3), Vescicular, EC 3.6.3.44, 3.6.3.1
   1-Eicosatrienoylglycerophosphoethanolamine (Delta 11, 14, 17), Lpe (20:3) [extracellular] -> 1-Eicosatrienoylglycerophosphoethanolamine (Delta 11, 14, 17), Lpe (20:3) [cytosol]
   Evidence: PMID 10856719 Closed in the default model.

3880. Transport of 1-Docosahexenoylglyceroethanolamine (Delta 4, 7, 10, 13, 16, 19), Lpe (22:6), EC 3.6.3.1
   ATP [cytosol] + H2O [cytosol] + 1-Docosahexenoylglyceroethanolamine (Delta 4, 7, 10, 13, 16, 19), Lpe (22:6) [cytosol] -> ADP [cytosol] + H+ [cytosol] + Pi [cytosol] + 1-Docosahexenoylglyceroethanolamine (Delta 4, 7, 10, 13, 16, 19), Lpe (22:6) [extracellular]
   Genes: ATP11A or ATP11C
   Evidence: PMID 25947375 Closed in the default model.

3881. Transport of 1-Docosahexenoylglyceroethanolamine (Delta 4, 7, 10, 13, 16, 19), Lpe (22:6), Vescicular, EC 3.6.3.44, 3.6.3.1
   1-Docosahexenoylglyceroethanolamine (Delta 4, 7, 10, 13, 16, 19), Lpe (22:6) [extracellular] -> 1-Docosahexenoylglyceroethanolamine (Delta 4, 7, 10, 13, 16, 19), Lpe (22:6) [cytosol]
   Evidence: PMID 10856719 Closed in the default model.

3882. Transport of 2-Linoleoylglycerophosphoethanolamine, EC 3.6.3.1
   ATP [cytosol] + H2O [cytosol] + 2-Linoleoylglycerophosphoethanolamine [cytosol] -> ADP [cytosol] + H+ [cytosol] + Pi [cytosol] + 2-Linoleoylglycerophosphoethanolamine [extracellular]
   Genes: ATP11A or ATP11C
   Evidence: PMID 25947375 Closed in the default model.

3883. Transport of 2-Linoleoylglycerophosphoethanolamine, Vescicular, EC 3.6.3.44, 3.6.3.1
   2-Linoleoylglycerophosphoethanolamine [extracellular] -> 2-Linoleoylglycerophosphoethanolamine [cytosol]
   Evidence: PMID 10856719 Closed in the default model.

3884. Transport of 1-Arachidonoyl-Sn-Glycero-3-Phosphoethanolamine, EC 3.6.3.1
   ATP [cytosol] + H2O [cytosol] + 1-Arachidonoyl-Sn-Glycero-3-Phosphoethanolamine [cytosol] -> ADP [cytosol] + H+ [cytosol] + Pi [cytosol] + 1-Arachidonoyl-Sn-Glycero-3-Phosphoethanolamine [extracellular]
   Genes: ATP11A or ATP11C
   Evidence: PMID 25947375 Closed in the default model.

3885. Transport of 1-Arachidonoyl-Sn-Glycero-3-Phosphoethanolamine, Vescicular, EC 3.6.3.44, 3.6.3.1
   1-Arachidonoyl-Sn-Glycero-3-Phosphoethanolamine [extracellular] -> 1-Arachidonoyl-Sn-Glycero-3-Phosphoethanolamine [cytosol]
   Evidence: PMID 10856719 Closed in the default model.

3886. Transport of 1-Dihomo-Linolenoylglycerophosphoethanolamine (20:3, Delta 8, 11, 14), EC 3.6.3.1
   ATP [cytosol] + H2O [cytosol] + 1-Dihomo-Linolenoylglycerophosphoethanolamine (20:3, Delta 8, 11, 14) [cytosol] -> ADP [cytosol] + H+ [cytosol] + Pi [cytosol] + 1-Dihomo-Linolenoylglycerophosphoethanolamine (20:3, Delta 8, 11, 14) [extracellular]
   Genes: ATP11A or ATP11C
   Evidence: PMID 25947375 Closed in the default model.

3887. Transport of 1-Dihomo-Linolenoylglycerophosphoethanolamine (20:3, Delta 8, 11, 14), Vescicular, EC 3.6.3.44, 3.6.3.1
   1-Dihomo-Linolenoylglycerophosphoethanolamine (20:3, Delta 8, 11, 14) [extracellular] -> 1-Dihomo-Linolenoylglycerophosphoethanolamine (20:3, Delta 8, 11, 14) [cytosol]
   Evidence: PMID 10856719 Closed in the default model.

3888. Transport of 1-Linoleoylglycerophosphoethanolamine (Delta 9, 12), EC 3.6.3.1
   ATP [cytosol] + H2O [cytosol] + 1-Linoleoylglycerophosphoethanolamine (Delta 9,12) [cytosol] -> ADP [cytosol] + H+ [cytosol] + Pi [cytosol] + 1-Linoleoylglycerophosphoethanolamine (Delta 9,12) [extracellular]
   Genes: ATP11A or ATP11C
   Evidence: PMID 25947375 Closed in the default model.

3889. Transport of 1-Linoleoylglycerophosphoethanolamine (Delta 9, 12), Vescicular, EC 3.6.3.44, 3.6.3.1
   1-Linoleoylglycerophosphoethanolamine (Delta 9,12) [extracellular] -> 1-Linoleoylglycerophosphoethanolamine (Delta 9,12) [cytosol]
   Evidence: PMID 10856719 Closed in the default model.

3890. Transport of 1-Palmitoylglycerophosphoethanolamine, EC 3.6.3.1
   ATP [cytosol] + H2O [cytosol] + 1-Palmitoylglycerophosphoethanolamine [cytosol] -> ADP [cytosol] + H+ [cytosol] + Pi [cytosol] + 1-Palmitoylglycerophosphoethanolamine [extracellular]
   Genes: ATP11A or ATP11C
   Evidence: PMID 25947375 Closed in the default model.

3891. Transport of 1-Palmitoylglycerophosphoethanolamine, Vescicular, EC 3.6.3.1
   1-Palmitoylglycerophosphoethanolamine [extracellular] -> 1-Palmitoylglycerophosphoethanolamine [cytosol]
   Evidence: PMID 10856719 Closed in the default model.

3892. Transport of 1-Oleoylglycerophosphoethanolamine (Delta 9), EC 3.6.3.1
   ATP [cytosol] + H2O [cytosol] + 1-Oleoylglycerophosphoethanolamine (Delta 9) [cytosol] -> ADP [cytosol] + H+ [cytosol] + Pi [cytosol] + 1-Oleoylglycerophosphoethanolamine (Delta 9) [extracellular]
   Genes: ATP11A or ATP11C
   Evidence: PMID 25947375 Closed in the default model.

3893. Transport of 1-Oleoylglycerophosphoethanolamine (Delta 9), Vescicular, EC 3.6.3.1
   1-Oleoylglycerophosphoethanolamine (Delta 9) [extracellular] -> 1-Oleoylglycerophosphoethanolamine (Delta 9) [cytosol]
   Evidence: PMID 10856719 Closed in the default model.

3894. Transport of 1-Palmitoylglycerophosphocholine, EC 3.6.3.44, 3.6.3.1
   ATP [cytosol] + H2O [cytosol] + 1-Palmitoylglycerophosphocholine [cytosol] -> ADP [cytosol] + H+ [cytosol] + Pi [cytosol] + 1-Palmitoylglycerophosphocholine [extracellular]
   Genes: ABCB4 or ATP8B1 or ATP8B2 or ABCA1 or ATP10A
   Evidence: PMID 9070263, 11355874, 25947375 Closed in the default model.

3895. Transport of 1-Palmitoylglycerophosphocholine, Vescicular, EC 3.6.3.44, 3.6.3.1
   1-Palmitoylglycerophosphocholine [extracellular] -> 1-Palmitoylglycerophosphocholine [cytosol]
   Evidence: PMID 10856719 Closed in the default model.

3896. Transport of 1-Stearoylglycerophosphoethanolamine, EC 3.6.3.1
   ATP [cytosol] + H2O [cytosol] + 1-Stearoylglycerophosphoethanolamine [cytosol] -> ADP [cytosol] + H+ [cytosol] + Pi [cytosol] + 1-Stearoylglycerophosphoethanolamine [extracellular]
   Genes: ATP11A or ATP11C
   Evidence: PMID 25947375 Closed in the default model.

3897. Transport of 1-Stearoylglycerophosphoethanolamine, Vescicular, EC 3.6.3.1
   1-Stearoylglycerophosphoethanolamine [extracellular] -> 1-Stearoylglycerophosphoethanolamine [cytosol]
   Evidence: PMID 10856719 Closed in the default model.

3898. Transport of Sphingomyelin (D18:0/24:1)
   Sm (D18:0/24:1), Sphingomyelin [cytosol] -> Sm (D18:0/24:1), Sphingomyelin [extracellular] Closed in the default model.

3899. Transport of Sphingomyelin (D18:0/24:1) Vescicular Transport, EC 3.6.3.1
   Sm (D18:0/24:1), Sphingomyelin [extracellular] -> Sm (D18:0/24:1), Sphingomyelin [cytosol]
   Evidence: PMID 11581500, 10856719

3900. Transport of Sphingomyelin (D18:0/24:1), Active Transport, EC 3.6.3.44
   ATP [cytosol] + H2O [cytosol] + Sm (D18:0/24:1), Sphingomyelin [cytosol] -> ADP [cytosol] + H+ [cytosol] + Pi [cytosol] + Sm (D18:0/24:1), Sphingomyelin [extracellular]
   Genes: ABCB1 or ABCC1

3901. Transport of Sphingomyelin (D18:1/14:0)
   Sm (D18:1/14:0), Sphingomyelin [cytosol] -> Sm (D18:1/14:0), Sphingomyelin [extracellular] Closed in the default model.

3902. Transport of Sphingomyelin (D18:1/14:0), Vescicular Transport, EC 3.6.3.1
   Sm (D18:1/14:0), Sphingomyelin [extracellular] -> Sm (D18:1/14:0), Sphingomyelin [cytosol]
   Evidence: PMID 11581500, 10856719

3903. Transport of Sphingomyelin (D18:1/14:0), Active Transport, EC 3.6.3.44
   ATP [cytosol] + H2O [cytosol] + Sm (D18:1/14:0), Sphingomyelin [cytosol] -> ADP [cytosol] + H+ [cytosol] + Pi [cytosol] + Sm (D18:1/14:0), Sphingomyelin [extracellular]
   Genes: ABCB1 or ABCC1

3904. Transport of Sphingomyelin (D18:1/15:0)
   Sm (D18:1/15:0), Sphingomyelin [cytosol] -> Sm (D18:1/15:0), Sphingomyelin [extracellular] Closed in the default model.

3905. Transport of Sphingomyelin (D18:1/15:0), Vescicular Transport, EC 3.6.3.1
   Sm (D18:1/15:0), Sphingomyelin [extracellular] -> Sm (D18:1/15:0), Sphingomyelin [cytosol]
   Evidence: PMID 11581500, 10856719

3906. Transport of Sphingomyelin (D18:1/15:0), Active Transport, EC 3.6.3.44
   ATP [cytosol] + H2O [cytosol] + Sm (D18:1/15:0), Sphingomyelin [cytosol] -> ADP [cytosol] + H+ [cytosol] + Pi [cytosol] + Sm (D18:1/15:0), Sphingomyelin [extracellular]
   Genes: ABCB1 or ABCC1

3907. Transport of Sphingomyelin (D18:1/16:0)
   Sm (D18:1/16:0), Sphingomyelin [cytosol] -> Sm (D18:1/16:0), Sphingomyelin [extracellular] Closed in the default model.

3908. Transport of Sphingomyelin (D18:1/16:0), Vescicular Transport, EC 3.6.3.1
   Sm (D18:1/16:0), Sphingomyelin [extracellular] -> Sm (D18:1/16:0), Sphingomyelin [cytosol]
   Evidence: PMID 11581500, 10856719

3909. Transport of Sphingomyelin (D18:1/16:0), Active Transport, EC 3.6.3.44
   ATP [cytosol] + H2O [cytosol] + Sm (D18:1/16:0), Sphingomyelin [cytosol] -> ADP [cytosol] + H+ [cytosol] + Pi [cytosol] + Sm (D18:1/16:0), Sphingomyelin [extracellular]
   Genes: ABCB1 or ABCC1

3910. Transport of Sphingomyelin (D18:1/16:1)
   Sm (D18:1/16:1), Sphingomyelin [cytosol] -> Sm (D18:1/16:1), Sphingomyelin [extracellular] Closed in the default model.

3911. Transport of Sphingomyelin (D18:1/16:1), Vescicular Transport, EC 3.6.3.1
   Sm (D18:1/16:1), Sphingomyelin [extracellular] -> Sm (D18:1/16:1), Sphingomyelin [cytosol]
   Evidence: PMID 11581500, 10856719

3912. Transport of Sphingomyelin (D18:1/16:1), Active Transport, EC 3.6.3.44
   ATP [cytosol] + H2O [cytosol] + Sm (D18:1/16:1), Sphingomyelin [cytosol] -> ADP [cytosol] + H+ [cytosol] + Pi [cytosol] + Sm (D18:1/16:1), Sphingomyelin [extracellular]
   Genes: ABCB1 or ABCC1

3913. Transport of Sphingomyelin (D18:1/17:0), EC 2.3.1.13
   Sm (D18:1/17:0), Sphingomyelin [cytosol] -> Sm (D18:1/17:0), Sphingomyelin [extracellular] Closed in the default model.

3914. Transport of Sphingomyelin (D18:1/17:0), Vescicular, EC 3.6.3.1
   Sm (D18:1/17:0), Sphingomyelin [extracellular] -> Sm (D18:1/17:0), Sphingomyelin [cytosol]
   Evidence: PMID 11581500, 10856719